AGORA2 Mycobacterium abscessus M94: Naphthalene degradation
Organism: Mycobacterium abscessus M94
3 reactions and 3 genes.
Reactions are grouped by the subsystem they have in other AGORA2 strains.

- 4-Hydroxymethylsalicylate + 2 H+ + NADH + O2 -> 4-Hydroxymethylcatechol + CO2 + H2O + NAD+ in the cytoplasm. salicylate,NADH:oxygen oxidoreductase (EC 1.14.13.1), encoded by S7W_RS03820 or S7W_RS15080 or S7W_RS16370. MetaNetX MNXR74932.
- 2 H+ + m-Cresotic acid + NADH + O2 -> 4-Methylcatechol + CO2 + H2O + NAD+ in the cytoplasm. salicylate,NADH:oxygen oxidoreductase (EC 1.14.13.1), encoded by S7W_RS16370 or S7W_RS03820 or S7W_RS15080. MetaNetX MNXR60327.
- 3-Methylsalicylate + 2 H+ + NADH + O2 -> 3-Methylcatechol + CO2 + H2O + NAD+ in the cytoplasm. salicylate,NADH:oxygen oxidoreductase (EC 1.14.13.1), encoded by S7W_RS03820 or S7W_RS15080 or S7W_RS16370. MetaNetX MNXR60320.